Taurine and hypotaurine metabolism in Campylobacter jejuni subsp. jejuni M129
Subsystem of 1349827.3 (emmamglass/PATHGENN), a genome-scale metabolic model of Campylobacter jejuni subsp. jejuni M129. It holds 3 reactions and 3 genes.
The model file names no subsystems; reactions are grouped by the subsystem or pathway that their identifiers have in BiGG, VMH, KEGG or MetaCyc, so a group may be only a fragment of its pathway.
Gene identifiers with a prefix, such as cjd:JJD26997_0042, appear to be sequence matches in KEGG and can belong to other species.

reaction | equation | compartment | EC | gene rule | PMID
(5-L-Glutamyl)-Peptide:Taurine 5-Glutamyltransferase | Taurine + (5-L-Glutamyl)-peptide ⇌ 5-Glutamyl-taurine + Peptide | cytosol | 2.3.2.2 | cjd:JJD26997_0042 | -
Acetyl-Coa:Phosphate Acetyltransferase | Phosphate + Acetyl-CoA ⇌ Acetylphosphate + CoA | cytosol | 2.3.1.8 | cjn:ICDCCJ07001_625 | -
Acetate Kinase (Ec:2.7.2.1) | ATP + Acetate ⇌ ADP + Acetylphosphate | cytosol | 2.7.2.1, 2.7.2.15 | cjl:PJ17_03335 | -